One subsystem of Gut microbiome atlas model msp_0084, a genome-scale metabolic model of Prevotella sp. RUG457 & sp. RUG782 & sp. CAG:386 (metagenomic species pangenome msp_0084): 17 reactions.
The model file names no subsystems; reactions are grouped by the subsystem or pathway that their identifiers have in BiGG, VMH, KEGG or MetaCyc, so a group may be only a fragment of its pathway.

reaction | equation | compartment | EC | gene rule | PMID
L-Tyrosine:2-oxoglutarate aminotransferase | 2-Oxoglutarate + L-Tyrosine <-> L-Glutamate + p-hydroxyphenylpyruvate | cytosol | 2.6.1.1, 2.6.1.1, 2.6.1.9, 2.6.1.5, 2.6.1.57, 2.6.1.9 | - | -
Chorismate hydroxymutase | Chorismate <-> Isochorismate | cytosol | 5.4.4.2, 5.4.99.6 | - | -
2-succinyl-5-enolpyruvyl-6-hydroxy-3-cyclohexene-1-carboxylate | 2-Oxoglutarate + H+ + Isochorismate -> CO2 + 2-Succinyl-5-enolpyruvyl-6-hydroxy-3-cyclohexene-1-carboxylate | cytosol | 2.2.1.9 | - | -
2-succinyl-6-hydroxy-2,4-cyclohexadiene-1-carboxylate synthase | 2-Succinyl-5-enolpyruvyl-6-hydroxy-3-cyclohexene-1-carboxylate -> Pyruvate + SHCHC | cytosol | 4.2.99.20 | - | -
O-succinylbenzoate-CoA synthase | SHCHC -> H2O + Succinylbenzoate | cytosol | 4.2.1.-, 4.2.1.113 | - | -
O-Succinylbenzoate:CoA ligase (AMP-forming) | ATP + CoA + H+ + Succinylbenzoate -> PPi + AMP + Succinylbenzoyl-CoA | cytosol | 6.2.1.26 | - | -
rxn05024 | H+ + Succinylbenzoyl-CoA -> H2O + 1,4-Dihydroxy-2-naphthoyl-CoA | cytosol | 4.1.3.36 | - | -
rxn05023 | H2O + 1,4-Dihydroxy-2-naphthoyl-CoA -> CoA + H+ + 1-4-Dihydroxy-2-naphthoate | cytosol | 3.1.2.- | - | -
rxn04673 | 1-4-Dihydroxy-2-naphthoate + Phytyl diphosphate -> CO2 + PPi + H+ + Demethylphylloquinone | cytosol | 2.5.1.- | - | -
rxn04674 | S-Adenosyl-L-methionine + Demethylphylloquinone -> S-Adenosyl-homocysteine + H+ + Vitamin K1 | cytosol | 2.1.1.- | - | -
Octaprenyl-hydroxybenzoate decarboxylase | H+ + 3-Octaprenyl-4-hydroxybenzoate -> CO2 + 2-Octaprenylphenol | cytosol | 4.1.1.- | - | -
rxn03397 | S-Adenosyl-L-methionine + 2-Octaprenyl-6-methoxy-1,4-benzoquinone -> S-Adenosyl-homocysteine + H+ + 2-Octaprenyl-3-methyl-6-methoxy-1,4-benzoquinone | cytosol | 2.1.1.- | - | -
S-adenosyl-L-methionine:gamma-tocopherol 5-O-methyltransferase | S-Adenosyl-L-methionine + gamma-Tocopherol -> S-Adenosyl-homocysteine + H+ + Vitamin E | cytosol | 2.1.1.95 | - | -
s-adenosylmethione:2-demethylmenaquinol methyltransferase | S-Adenosyl-L-methionine + H+ + 2dmmq7 -> S-Adenosyl-homocysteine + mql7 | cytosol | 2.1.1.- | - | -
rxn07332 | S-Adenosyl-L-methionine + 2-Methyl-6-phytylquinol -> S-Adenosyl-homocysteine + H+ + 2,3-Dimethyl-5-phytylquinol | cytosol | 2.1.1.-, 2.1.1.295 | - | -
rxn07335 | S-Adenosyl-L-methionine + delta-Tocopherol -> S-Adenosyl-homocysteine + H+ + beta-Tocopherol | cytosol | 2.1.1.95 | - | -
rxn11642 | CO2 + 2-Polyprenylphenol <-> H+ + 4-Hydroxy-3-polyprenylbenzoate | cytosol | 4.1.1.- | - | -

Subsystem: Ubiquinone and other terpenoid-quinone biosynthesis